Fatty acid oxidation in Shigella sonnei 4822 66
Subsystem of AGORA2 Shigella sonnei 4822 66, a genome-scale metabolic model of Shigella sonnei 4822 66, version 2.01. It holds 8 reactions and 7 genes.

- Acetyl-CoA + Butanoyl-CoA <=> 3-Oxohexanoyl-CoA + CoA in the cytosol. acetyl-CoA C-acyltransferase (butanoyl-CoA) (r) (EC 2.3.1.16), encoded by (BD96_RS11060 or BD96_RS10510 or BD96_RS02740) or (BD96_RS02740 or BD96_RS10510 or BD96_RS07660 or BD96_RS11060).
- Acetyl-CoA + Hexanoyl-CoA (n-C6:0CoA) <=> 3-Oxooctanoyl-CoA + CoA in the cytosol. acetyl-CoA C-acyltransferase (hexanoyl-CoA) (r) (EC 2.3.1.16), encoded by BD96_RS02740 or BD96_RS10510 or BD96_RS11060.
- Acetyl-CoA + Octanoyl-CoA (n-C8:0CoA) <=> 3-Oxodecanoyl-CoA + CoA in the cytosol. acetyl-CoA C-acyltransferase (octanoyl-CoA) (r) (EC 2.3.1.16), encoded by BD96_RS10510 or BD96_RS02740 or BD96_RS11060.
- Acetyl-CoA + Decanoyl-CoA (n-C10:0CoA) <=> 3-Oxododecanoyl-CoA + CoA in the cytosol. acetyl-CoA C-acyltransferase (decanoyl-CoA) (r) (EC 2.3.1.16), encoded by BD96_RS11060 or BD96_RS02740 or BD96_RS10510.
- Acetyl-CoA + Dodecanoyl-CoA (n-C12:0CoA) <=> 3-Oxotetradecanoyl-CoA + CoA in the cytosol. acetyl-CoA C-acyltransferase (dodecanoyl-CoA) (r) (EC 2.3.1.16), encoded by BD96_RS11060 or BD96_RS02740 or BD96_RS10510.
- Acetyl-CoA + Tetradecanoyl-CoA (n-C14:0CoA) <=> 3-oxopalmitoyl-CoA(4-) + CoA in the cytosol. acetyl-CoA C-acyltransferase (tetradecanoyl-CoA) (r) (EC 2.3.1.16), encoded by BD96_RS11060 or BD96_RS02740 or BD96_RS10510.
- acyl carrier protein + Acetyl-CoA <=> Acetyl-ACP + CoA in the cytosol. Acetyl Coenzyme A Acp Transacylase (EC 2.3.1.38), encoded by BD96_RS15715 and BD96_RS15735.
- acyl carrier protein + Malonyl-CoA <=> CoA + Malonyl-[acyl-carrier protein] in the cytosol. Malonyl Coenzyme A-Acp Transacylase (EC 2.3.1.85), encoded by BD96_RS15730.

Genes: BD96_RS11060, BD96_RS10510, BD96_RS02740, BD96_RS07660, BD96_RS15715, BD96_RS15735, BD96_RS15730